One subsystem of AGORA 1.03 Campylobacter fetus subsp. fetus 82-40, a genome-scale metabolic model of Campylobacter fetus subsp. fetus 82-40: 3 reactions and 3 genes.

- H2O + IMP -> Inosine + phosphate in the cytosol. 5-Nucleotidase (IMP) (EC 3.1.3.5, 3.1.3.99), encoded by g.1066.peg.390.
- H2O + Ureidoglycine <-> Ammonium + (-)-Ureidoglycolate in the cytosol. Ureidoglycine aminohydrolase, encoded by g.1066.peg.1543.
- Diphosphate + Xanthosine 5-phosphate <-> 5-Phospho-alpha-D-ribose 1-diphosphate + Xanthine in the cytosol. Xanthine phosphoribosyltransferase, reversible, encoded by g.1066.peg.1086.

Genes: g.1066.peg.390, g.1066.peg.1543, g.1066.peg.1086

Subsystem: Purine catabolism